Pathway: Fructose and mannose metabolism - Xylella fastidiosa 9a5c
KEGG pathway xfa00051
Organism: Xylella fastidiosa 9a5c (Prokaryotes > Bacteria > other Gammaproteobacteria > Xylella)
Projected from a reference pathway through KEGG orthologs, so not all of it need apply to this organism.
Class: Metabolism > Carbohydrate metabolism

[GDP-Man biosynthesis, Fru-6P => GDP-Man (module M01000, complete in this genome)]
1) D-Fructose 6-phosphate <=> D-Mannose 6-phosphate. D-Mannose 6-phosphate <=> D-Fructose 6-phosphate (R00772, EC 5.3.1.8). Catalysed by mannose-1-phosphate guanylyltransferase / mannose-6-phosphate isomerase: XF_0259.
2) D-Mannose 6-phosphate <=> D-Mannose 1-phosphate (R01818, EC 5.4.2.8). Catalysed by phosphomannomutase / phosphoglucomutase: XF_0260.
3) D-Mannose 1-phosphate => GDP-mannose. GTP + D-Mannose 1-phosphate <=> Diphosphate + GDP-mannose (R00885, EC 2.7.7.13). Catalysed by mannose-1-phosphate guanylyltransferase / mannose-6-phosphate isomerase: XF_0259.

[GDP-6-deoxy-Tal biosynthesis, GDP-Man => GDP-6-deoxy-Tal (module M01019, complete in this genome)]
1) GDP-mannose => GDP-4-dehydro-6-deoxy-D-mannose. GDP-mannose <=> GDP-4-dehydro-6-deoxy-D-mannose + H2O (R00888, EC 4.2.1.47). Catalysed by GDPmannose 4,6-dehydratase: XF_0609.
2) GDP-4-dehydro-6-deoxy-D-mannose => GDP-6-deoxy-D-talose. GDP-6-deoxy-D-talose + NAD+ <=> GDP-4-dehydro-6-deoxy-D-mannose + NADH + H+ (R03396, EC 1.1.1.135). Catalysed by GDP-6-deoxy-D-talose 4-dehydrogenase: XF_0610. Alternatively: GDP-6-deoxy-D-talose + NADP+ <=> GDP-4-dehydro-6-deoxy-D-mannose + NADPH + H+ (R03398, EC 1.1.1.135). Catalysed by GDP-6-deoxy-D-talose 4-dehydrogenase: XF_0610.

[Further reactions]
* D-Fructose => D-Fructose 6-phosphate. ATP + D-Fructose <=> ADP + D-Fructose 6-phosphate (R00760, EC 2.7.1.4). Catalysed by fructokinase: XF_1610.
* D-Fructose 6-phosphate => D-Fructose 1,6-bisphosphate. ATP + D-Fructose 6-phosphate <=> ADP + D-Fructose 1,6-bisphosphate (R00756, EC 2.7.1.11). Catalysed by ATP-dependent phosphofructokinase / diphosphate-dependent phosphofructokinase: XF_0274.
* D-Fructose 6-phosphate <=> D-Fructose 1,6-bisphosphate. Diphosphate + D-Fructose 6-phosphate <=> Orthophosphate + D-Fructose 1,6-bisphosphate (R00764, EC 2.7.1.90). Catalysed by ATP-dependent phosphofructokinase / diphosphate-dependent phosphofructokinase: XF_0274.
* D-Fructose 1,6-bisphosphate <=> D-Glyceraldehyde 3-phosphate. D-Fructose 1,6-bisphosphate <=> Glycerone phosphate + D-Glyceraldehyde 3-phosphate (R01068, EC 4.1.2.13). Catalysed by fructose-bisphosphate aldolase, class I: XF_0826.
* D-Glyceraldehyde 3-phosphate <=> Glycerone phosphate (R01015, EC 5.3.1.1). Catalysed by triosephosphate isomerase (TIM): XF_0303.
* D-Fructose 1-phosphate <=> Glycerone phosphate + D-Glyceraldehyde (R02568, EC 4.1.2.13). Catalysed by fructose-bisphosphate aldolase, class I: XF_0826.
* D-Mannose => D-Mannose 6-phosphate. Protein N(pi)-phospho-L-histidine + D-Mannose <=> Protein histidine + D-Mannose 6-phosphate (R02630, EC 2.7.1.191). Catalysed by mannose PTS system EIIA component: XF_1404.

[Modules complete in this genome]
* GDP-Man biosynthesis, Fru-6P => GDP-Man (M01000)
* GDP-6-deoxy-Tal biosynthesis, GDP-Man => GDP-6-deoxy-Tal (M01019)
